Inorganic Ion Transport and Metabolism in an organism or community that the file does not name
Subsystem of A2M03 (sirno/niche_expansion_data), a genome-scale metabolic model of an organism or community that the file does not name. It holds 41 reactions and 24 genes.
The model file names no subsystems; reactions are grouped by the subsystem or pathway that their identifiers have in BiGG, VMH, KEGG or MetaCyc, so a group may be only a fragment of its pathway.

reaction | equation | compartment | EC | gene rule | PMID
ASR: Arsenate reductase | Arsenate + 2 Reduced glutathione -> Arsenite + Oxidized glutathione + H2O | cytosol | 1.20.4.1 | SEED_fig_6666666_304714_peg_2298 | -
CAt6pp: Calcium / sodium antiporter (1:1) | Calcium [cytosol] + Sodium [periplasm] <-> Sodium [cytosol] + Calcium [periplasm] | several | - | SEED_fig_6666666_304714_peg_1053 | -
CD2tpp: Cadmium (+2) transport in via permease (no H+) | Cadmium [periplasm] -> Cadmium [cytosol] | several | - | SEED_fig_6666666_304714_peg_2947 | -
CLt3_2pp: Chloride transport out via proton antiport (2:1) (periplasm) | H+ [cytosol] + 2 Chloride [periplasm] -> 2 Chloride [cytosol] + H+ [periplasm] | several | - | SEED_fig_6666666_304714_peg_4424 | -
COBALT2tpp: Cobalt transport in via permease (no H+) | Co2+ [periplasm] -> Co2+ [cytosol] | several | - | SEED_fig_6666666_304714_peg_2947 | -
CU1Opp: Cuprous Oxidase (Cu+1) | 4 Cu+ + 4 H+ + O2 -> 4 Cu2+ + 2 H2O | periplasm | 1.16.3 | SEED_fig_6666666_304714_peg_244 | -
CU2tpp: Copper transport in via permease (no H+) | Cu2+ [periplasm] -> Cu2+ [cytosol] | several | - | SEED_fig_6666666_304714_peg_2947 | -
FDMO2: FMNH2-dependent monooxygenase (methanesulfonate) | Reduced FMN + Methanesulfonate + O2 -> Formaldehyde + FMN + H+ + H2O + Sulfite | cytosol | 1.14.14.5 | - | -
FE2abcpp: Iron (II) transport via ABC system (periplasm) | ATP [cytosol] + H2O [cytosol] + Fe2+ [periplasm] -> ADP [cytosol] + Fe2+ [cytosol] + H+ [cytosol] + Phosphate [cytosol] | several | - | SEED_fig_6666666_304714_peg_1647 | -
FE2tpp: Iron (+2) transport in via permease (no H+) | Fe2+ [periplasm] -> Fe2+ [cytosol] | several | - | SEED_fig_6666666_304714_peg_2947 | -
FE3DCITabcpp: Iron transport from ferric-dicitrate via ABC system (periplasm) | ATP [cytosol] + H2O [cytosol] + Fe(III)dicitrate [periplasm] -> ADP [cytosol] + 2 Citrate [cytosol] + Fe3+ [cytosol] + H+ [cytosol] + Phosphate [cytosol] | several | - | SEED_fig_6666666_304714_peg_113 | -
FEENTERabcpp: Fe-enterobactin transport via ABC system (periplasm) | ATP [cytosol] + H2O [cytosol] + Fe-enterobactin [periplasm] -> ADP [cytosol] + Fe-enterobactin [cytosol] + H+ [cytosol] + Phosphate [cytosol] | several | 3.6.3.34 | - | -
FEENTERR3: Fe-enterobactin reduction (Fe(III)-unloading) | 2 Fe-enterobactin + Reduced riboflavin -> 2 Enterochelin + 2 Fe2+ + 2 H+ + Riboflavin | cytosol | - | - | -
FEENTERtex: Enterochelin transport (secretion periplasm) | Enterochelin [periplasm] + H+ [periplasm] -> H+ [cytosol] + Enterochelin [extracellular space] | several | - | SEED_fig_6666666_304714_peg_796 | -
FEROpp: Ferroxidase | 4 Fe2+ + 4 H+ + O2 -> 4 Fe3+ + 2 H2O | periplasm | 1.16.3.1 | SEED_fig_6666666_304714_peg_244 | -
MG2uabcpp: Magnesium (Mg+2) ABC transporter (ubtake, periplasm) | ATP [cytosol] + H2O [cytosol] + Magnesium [periplasm] -> ADP [cytosol] + H+ [cytosol] + Magnesium [cytosol] + Phosphate [cytosol] | several | 3.6.3.2 | SEED_fig_6666666_304714_peg_1336 | -
MN2tpp: Manganese transport in via permease (no H+) | Mn2+ [periplasm] -> Mn2+ [cytosol] | several | - | SEED_fig_6666666_304714_peg_2947 | -
MNabc_1: Manganese Mn2 transport via ABC system periplasm | ATP [cytosol] + H2O [cytosol] + Mn2+ [periplasm] -> ADP [cytosol] + H+ [cytosol] + Mn2+ [cytosol] + Phosphate [cytosol] | several | 3.6.3.35 | SEED_fig_6666666_304714_peg_2219 | -
MOBDabcpp: Molybdate transport via ABC system (periplasm) | ATP [cytosol] + H2O [cytosol] + Molybdate [periplasm] -> ADP [cytosol] + H+ [cytosol] + Molybdate [cytosol] + Phosphate [cytosol] | several | 3.6.3.29 | SEED_fig_6666666_304714_peg_3136 or SEED_fig_6666666_304714_peg_3137 or (SEED_fig_6666666_304714_peg_3137 and SEED_fig_6666666_304714_peg_3907) | -
N2Otpp: Nitrious oxide transport (diffusion) | Nitrous oxide [periplasm] <-> Nitrous oxide [cytosol] | several | - | none (spontaneous) | -
NAt3_2pp: Sodium proton antiporter (H:NA is 2) (periplasm) | Sodium [cytosol] + 2 H+ [periplasm] -> 2 H+ [cytosol] + Sodium [periplasm] | several | - | SEED_fig_6666666_304714_peg_1356 | -
NAt3pp: Sodium transport out via proton antiport (cytoplasm to periplasm) | Sodium [cytosol] + H+ [periplasm] -> H+ [cytosol] + Sodium [periplasm] | several | - | SEED_fig_6666666_304714_peg_3219 or SEED_fig_6666666_304714_peg_4260 | -
NH4tpp: Ammonia reversible transport (periplasm) | Ammonium [periplasm] <-> Ammonium [cytosol] | several | - | none (spontaneous) | -
NI2uabcpp: Nickel transport via ABC system (uptake, periplasm) | ATP [cytosol] + H2O [cytosol] + Nickel [periplasm] -> ADP [cytosol] + H+ [cytosol] + Nickel [cytosol] + Phosphate [cytosol] | several | 3.6.3.24 | SEED_fig_6666666_304714_peg_3907 | -
NOtpp: NO transport (diffusion) | Nitric oxide [periplasm] <-> Nitric oxide [cytosol] | several | - | none (spontaneous) | -
O2tpp: O2 transport via diffusion (periplasm) | O2 [periplasm] <-> O2 [cytosol] | several | - | none (spontaneous) | -
SALCHS2FEtonex: Salmochelin s2 Fe III import | H+ [periplasm] + Salmochelin-S2-Fe-III [extracellular space] -> H+ [cytosol] + Salmochelin-S2-Fe-III [periplasm] | several | - | SEED_fig_6666666_304714_peg_426 | -
SALCHS2FEabcpp: Salmochelin s2 Fe III transport via ABC system periplasm | ATP [cytosol] + H2O [cytosol] + Salmochelin-S2-Fe-III [periplasm] -> ADP [cytosol] + H+ [cytosol] + Phosphate [cytosol] + Salmochelin-S2-Fe-III [cytosol] | several | - | - | -
SALCHS2FER3: Salmochelin s2 Fe III reduction and offloading | Reduced riboflavin + 2 Salmochelin-S2-Fe-III -> 2 Fe2+ + 2 H+ + Riboflavin + 2 Salmochelin-S2 | cytosol | - | - | -
SALCHS2H: Salmochelin s2 hydrolase | H2O + Salmochelin-S2 -> Salmochelin-S1 + Salmochelin-SX | cytosol | - | - | -
SALCHS1H: Salmochelin s1 hydrolase | H2O + Salmochelin-S1 -> 2,3-dihydroxybenzoylserine + Salmochelin-SX | cytosol | - | - | -
SALCHS4FEabcpp: Salmochelin S4 Fe III transport via ABC system periplasm | ATP [cytosol] + H2O [cytosol] + Salmochelin-S4-Fe-III [periplasm] -> ADP [cytosol] + H+ [cytosol] + Phosphate [cytosol] + Salmochelin-S4-Fe-III [cytosol] | several | - | - | -
SALCHS4FER3: Salmochelin S4 Fe III reduction Fe III unloading | Reduced riboflavin + 2 Salmochelin-S4-Fe-III -> 2 Fe2+ + 2 H+ + Riboflavin + 2 Salmochelin-S4 | cytosol | - | - | -
SALCHS4tex: Salmochelin S4 transport secretion periplasm | H+ [periplasm] + Salmochelin-S4 [periplasm] -> H+ [cytosol] + Salmochelin-S4 [extracellular space] | several | - | - | -
SULabcpp: Sulfate transport via ABC system (periplasm) | ATP [cytosol] + H2O [cytosol] + Sulfate [periplasm] -> ADP [cytosol] + H+ [cytosol] + Phosphate [cytosol] + Sulfate [cytosol] | several | 3.6.3.25 | SEED_fig_6666666_304714_peg_3136 or SEED_fig_6666666_304714_peg_3137 or (SEED_fig_6666666_304714_peg_3137 and SEED_fig_6666666_304714_peg_3907) | -
TSULabcpp: Thiosulfate transport via ABC system (periplasm) | ATP [cytosol] + H2O [cytosol] + Thiosulfate [periplasm] -> ADP [cytosol] + H+ [cytosol] + Phosphate [cytosol] + Thiosulfate [cytosol] | several | 3.6.3.25 | SEED_fig_6666666_304714_peg_3136 or SEED_fig_6666666_304714_peg_3137 or (SEED_fig_6666666_304714_peg_3137 and SEED_fig_6666666_304714_peg_3907) | -
Kt2pp: Potassium transport in via proton symport (periplasm) | H+ [periplasm] + Potassium [periplasm] -> H+ [cytosol] + Potassium [cytosol] | several | - | SEED_fig_6666666_304714_peg_2575 or SEED_fig_6666666_304714_peg_2675 or SEED_fig_6666666_304714_peg_2676 or (SEED_fig_6666666_304714_peg_2675 and SEED_fig_6666666_304714_peg_2676) | -
Kt3pp: Potassium transport out via proton antiport (periplasm) | Potassium [cytosol] + H+ [periplasm] -> H+ [cytosol] + Potassium [periplasm] | several | - | SEED_fig_6666666_304714_peg_4260 or SEED_fig_6666666_304714_peg_815 | -
ZN2abcpp: Zinc (Zn+2) ABC transporter, efflux (periplasm) | ATP [cytosol] + H2O [cytosol] + Zinc [cytosol] -> ADP [cytosol] + H+ [cytosol] + Phosphate [cytosol] + Zinc [periplasm] | several | 3.6.3.5 | SEED_fig_6666666_304714_peg_254 | -
ZN2tpp: Zinc transport in via permease (no H+) | Zinc [periplasm] -> Zinc [cytosol] | several | - | SEED_fig_6666666_304714_peg_2947 | -
ZNabcpp: Zinc (Zn+2) transport via ABC system (periplasm) | ATP [cytosol] + H2O [cytosol] + Zinc [periplasm] -> ADP [cytosol] + H+ [cytosol] + Phosphate [cytosol] + Zinc [cytosol] | several | 3.6.3.5 | SEED_fig_6666666_304714_peg_2219 or SEED_fig_6666666_304714_peg_2306 or SEED_fig_6666666_304714_peg_3759 or SEED_fig_6666666_304714_peg_3907 | -

Genes: SEED_fig_6666666_304714_peg_2298, SEED_fig_6666666_304714_peg_1053, SEED_fig_6666666_304714_peg_2947, SEED_fig_6666666_304714_peg_4424, SEED_fig_6666666_304714_peg_244, SEED_fig_6666666_304714_peg_1647, SEED_fig_6666666_304714_peg_113, SEED_fig_6666666_304714_peg_796, SEED_fig_6666666_304714_peg_2575, SEED_fig_6666666_304714_peg_2675, SEED_fig_6666666_304714_peg_2676, SEED_fig_6666666_304714_peg_4260, SEED_fig_6666666_304714_peg_815, SEED_fig_6666666_304714_peg_1336, SEED_fig_6666666_304714_peg_2219, SEED_fig_6666666_304714_peg_3136, SEED_fig_6666666_304714_peg_3137, SEED_fig_6666666_304714_peg_3907, SEED_fig_6666666_304714_peg_1356, SEED_fig_6666666_304714_peg_3219, SEED_fig_6666666_304714_peg_426, SEED_fig_6666666_304714_peg_254, SEED_fig_6666666_304714_peg_2306, SEED_fig_6666666_304714_peg_3759